Cardiolipin Biosynthesis CL(i-12:0/i-19:0/a-15:0/i-18:0)[rac] (SMP0470638)

Organism: Homo sapiens
Category: Metabolite Pathway / Metabolic

Description
Cardiolipin (CL) is an important component of the inner mitochondrial membrane where it constitutes about 20% of the total lipid composition. It is essential for the optimal function of numerous enzymes that are involved in mitochondrial energy metabolism (Wikipedia). Cardiolipin biosynthesis occurs mainly in the mitochondria, but there also exists an alternative synthesis route for CDP-diacylglycerol that takes place in the endoplasmic reticulum. This second route may supplement this pathway. All membrane-localized enzymes are coloured dark green in the image. First, dihydroxyacetone phosphate (or glycerone phosphate) from glycolysis is used by the cytosolic enzyme glycerol-3-phosphate dehydrogenase [NAD(+)] to synthesize sn-glycerol 3-phosphate. Second, the mitochondrial outer membrane enzyme glycerol-3-phosphate acyltransferase esterifies an acyl-group to the sn-1 position of sn-glycerol 3-phosphate to form 1-acyl-sn-glycerol 3-phosphate (lysophosphatidic acid or LPA). Third, the enzyme 1-acyl-sn-glycerol-3-phosphate acyltransferase converts LPA into phosphatidic acid (PA or 1,2-diacyl-sn-glycerol 3-phosphate) by esterifying an acyl-group to the sn-2 position of the glycerol backbone. PA is then transferred to the inner mitochondrial membrane to continue cardiolipin synthesis. Fourth, magnesium-dependent phosphatidate cytidylyltransferase catalyzes the conversion of PA into CDP-diacylglycerol. Fifth, CDP-diacylglycerol--glycerol-3-phosphate 3-phosphatidyltransferase synthesizes phosphatidylglycerophosphate (PGP). Sixth, phosphatidylglycerophosphatase and protein-tyrosine phosphatase dephosphorylates PGP to form phosphatidylglycerol (PG). Last, cardiolipin synthase catalyzes the synthesis of cardiolipin by transferring a phosphatidyl group from a second CDP-diacylglycerol to PG. It requires a divalent metal cation cofactor.

References
PMID 16678169, PMID 21173190, PMID 22409430, PMID 18238778, PMID 24549054, PMID 7772607, PMID 14702039, PMID 17974005